Cofactor and Prosthetic Group Biosynthesis in Basilea psittacipulmonis DSM 24701
Subsystem of KBase model GCF_000743945.1, a genome-scale metabolic model of Basilea psittacipulmonis DSM 24701. It holds 5 reactions and 4 genes.
The model file names no subsystems; reactions are grouped by the subsystem or pathway that their identifiers have in BiGG, VMH, KEGG or MetaCyc, so a group may be only a fragment of its pathway.

1. Biotin synthase, EC 2.8.1.6
   S-Adenosyl-L-methionine + S + Dethiobiotin → L-Methionine + H+ + BIOT + 5'-Deoxyadenosine  (cytosol)
   Genes: IX83_RS06555

2. 2C-methyl-D-erythritol 2,4 cyclodiphosphate dehydratase
   NADH + H+ + 2-C-methyl-D-erythritol2-4-cyclodiphosphate → H2O + NAD + 1-Hydroxy-2-methyl-2-butenyl 4-diphosphate  (cytosol)
   Genes: IX83_RS04340

3. thiazole phosphate synthesis
   ATP + L-Tyrosine + L-Cysteine + 1-deoxy-D-xylulose5-phosphate → H2O + CO2 + PPi + AMP + L-Alanine + 2 H+ + 4-Methyl-5--2-phosphoethyl-thiazole + 4-Hydroxy-benzylalcohol  (cytosol)
   Genes: IX83_RS06710 and IX83_RS01015

4. S-adenosylmethione:2-demethylmenaquinone methyltransferase
   S-Adenosyl-L-methionine + 2-Demethylmenaquinone 8 → S-Adenosyl-homocysteine + H+ + Menaquinone 8  (cytosol)

5. 4-amino-2-methyl-5-phosphomethylpyrimidine synthetase
   H2O + NAD + AIR → NADH + 2 Formate + 4 H+ + 4-Amino-5-phosphomethyl-2-methylpyrimidine  (cytosol)